Cardiolipin Biosynthesis CL(14:1(11Z)/16:0/16:1(9Z)/22:0) (SMP0009148, PW010006)

Organism: Saccharomyces cerevisiae
Category: Metabolite Pathway / Metabolic

Summary
The biosynthesis of cardiolipin (CL) begins in the endoplasmic reticulum. Glycerone phosphate interacts with an NADPH resulting in the release of NADP and glycerol 3-phosphate. Glycerol 3-phosphate reacts with glycerol-3-phosphate O-acyltransferase resulting in the release of 1-acyl-sn-glycerol 3-phosphate (lysophosphatidic acid or LysoPA). The resulting compound reacts with an acyl-CoA via lysophosphatidate acyltransferase, resulting in the release of a phosphatidic acid (PA or 1,2-diacyl-sn-glycerol 3-phosphate). Phosphatidic acid is transported to the mitochondrial outer membrane. Once in, it gets transported into the mitochondrial inner membrane. The phosphatidic acid reacts with cytidine triphosphate through a phosphatidate cytidyltransferase resulting in the release of a CDP-diacylglycerol (CDP-DG). The resulting compound reacts with a glycerol 3-phosphate through a CDP-diacylglycerol-glycerol-3-phosphate 3-phosphatidyltransferase resulting in the release of cytidine monophosphate and phosphatidylglycerophosphate (PGP). PGP reacts with phosphatidylglycerophosphatase GEP4 resulting in the release of phosphatidylglycerol (PG). PG reacts with a CDP-DG through a cardiolipin synthase resulting in the release of CL and cytidine monophosphate. Cardiolipin remodelling begins with the removal of an acyl chain to form 1-monolysocardiolipin (1-MLCL) via the lipase Cld1p. This is followed by the enzyme Taz1p transferring an acyl chain from a phospholipid (e.g. phosphatidylcholine) to reform cardiolipin.

Steps
1. Hydrogen Ion + Glycerone phosphate + NADPH => NADP + Glycerol 3-phosphate
2. (2E)-Hexadecenoyl-CoA + Glycerol 3-phosphate => Coenzyme A + 1-palmitoylglycerol 3-phosphate; catalyst: Glycerol-3-phosphate O-acyltransferase (GPT2, SCT1)
3. Palmityl-CoA + 1-palmitoylglycerol 3-phosphate => Coenzyme A + PA(14:1(11Z)/16:0); catalyst: oleoyl-CoA: lysophosphatidate acyltransferase (LOA1, ALE1, TGL4, SLC1, TGL5)
4. Transport: PA(14:1(11Z)/16:0) [Mitochondrial Outer Membrane] => PA(14:1(11Z)/16:0) [Inner Membrane]; transporter: Ups1/Mdm35p heterodimer (UPS1, MDM35)
5. Transport: PA(14:1(11Z)/16:0) [Endoplasmic Reticulum] => PA(14:1(11Z)/16:0) [Mitochondrial Outer Membrane]; transporter: ERMES COMPLEX (MMM1, MDM12, MDM10, MDM34)
6. PA(14:1(11Z)/16:0) + Cytidine triphosphate + Hydrogen Ion => CDP-DG(14:1(11Z)/16:0) + Pyrophosphate; catalyst: Phosphatidate cytidylyltransferase (CDS1, TAM41); EC 2.7.7.41
7. CDP-DG(14:1(11Z)/16:0) + Glycerol 3-phosphate => Cytidine monophosphate + PGP(14:1(11Z)/16:0) + Hydrogen Ion; catalyst: CDP-diacylglycerol--glycerol-3-phosphate 3-phosphatidyltransferase (PGS1); EC 2.7.8.5
8. Water + PGP(14:1(11Z)/16:0) => PG(14:1(11Z)/16:0) + Phosphate; catalyst: Phosphatidylglycerophosphatase GEP4, mitochondrial (GEP4); EC 3.1.3.27
9. PG(14:1(11Z)/16:0) + CDP-DG(16:1(9Z)/22:0) => Cytidine monophosphate + CL(14:1(11Z)/16:0/16:1(9Z)/22:0) + Hydrogen Ion; catalyst: Cardiolipin synthase (CMP-forming) (CRD1); EC 2.7.8.41
10. CL(14:1(11Z)/16:0/16:1(9Z)/22:0) => CL(14:1(11Z)/16:0/16:1(9Z)/22:0) (the change is not specified)
11. CL(14:1(11Z)/16:0/16:1(9Z)/22:0) => 1-MLCL(0:0/16:0/16:0/16:0); catalyst: lipase Cldp1 (CENPK1137D_3078)
12. 1-MLCL(0:0/16:0/16:0/16:0) => 2-MLCL(16:0/16:0/16:0/0:0)
13. 2-MLCL(16:0/16:0/16:0/0:0) => 2-MLCL(16:0/16:0/16:0/0:0) (the change is not specified)
14. 2-MLCL(16:0/16:0/16:0/0:0) => CL(14:1(11Z)/16:0/16:1(9Z)/22:0); catalyst: transacylase Taz1p (CENPK1137D_1833)

Proteins
Glycerol-3-phosphate O-acyltransferase 2 (GPT2, P36148); Glycerol-3-phosphate O-acyltransferase 1 (SCT1, P32784); acyl-CoA:lyso-phospholipid acyltransferase (ALE1, Q08548); Probable 1-acyl-sn-glycerol-3-phosphate acyltransferase (SLC1, P33333); Lipase 4 (TGL4, P36165); Lysophosphatidic acid:oleoyl-CoA acyltransferase 1 (LOA1, Q06508); Lipase 5 (TGL5, Q12043); CDP-diacylglycerol--glycerol-3-phosphate 3-phosphatidyltransferase (PGS1, P25578); Phosphatidate cytidylyltransferase, mitochondrial (TAM41, P53230); Phosphatidylglycerophosphatase GEP4, mitochondrial (GEP4, P38812); Protein UPS1, mitochondrial (UPS1, Q05776); Mitochondrial distribution and morphology protein 34 (MDM34, P53083); Phosphatidate cytidylyltransferase (CDS1, P38221); Mitochondrial distribution and morphology protein 35 (MDM35, O60200); Maintenance of mitochondrial morphology protein 1 (MMM1, P41800); Mitochondrial distribution and morphology protein 10 (MDM10, P18409); Mitochondrial distribution and morphology protein 12 (MDM12, Q92328); Cardiolipin synthase (CMP-forming) (CRD1, Q07560); lipase Cldp1 (CENPK1137D_3078, N1P9W4); transacylase Taz1p (CENPK1137D_1833, N1NWI7)

Metabolites
(2E)-Hexadecenoyl-CoA; 1-MLCL(0:0/16:0/16:0/16:0); 1-palmitoylglycerol 3-phosphate; 2-MLCL(16:0/16:0/16:0/0:0); CDP-DG(14:1(11Z)/16:0); CDP-DG(16:1(9Z)/22:0); CL(14:1(11Z)/16:0/16:1(9Z)/22:0); Coenzyme A; Cytidine monophosphate; Cytidine triphosphate; Glycerol 3-phosphate; Glycerone phosphate; Hydrogen Ion; NADP; NADPH; PA(14:1(11Z)/16:0); PG(14:1(11Z)/16:0); PGP(14:1(11Z)/16:0); Palmityl-CoA; Phosphate; Pyrophosphate; Water

References
PMID 8196651, PMID 7961476, PMID 15210723, PMID 7476212, PMID 8789261, PMID 9169874, PMID 11544256, PMID 8196765, PMID 24374639, PMID 7608137, PMID 1332308, PMID 8972579, PMID 8203164